formaldehyde assimilation III (dihydroxyacetone cycle) in Klebsiella variicola
Subsystem of Klebsiella_variicola_Metacyc (JunGeng/Microbiota-D3), a genome-scale metabolic model of Klebsiella variicola. It holds 11 reactions and 22 genes.

1. dihydroxyacetone kinase;dihdyroxyacetone kinase, EC 2.7.1.29
   ATP + dihydroxyacetone => ADP + glycerone phosphate + H+  (system)
   Genes: WP_040968895.1

2. fructose-bisphosphate aldolase;fructose-1,6-bisphosphate aldolase;D-fructose-1,6-bisphosphate D-glyceraldehyde-3-phosphate-lyase (glycerone-phosphate-forming);fructose bisphosphate aldolase;D-fructose 1,6-bisphosphate aldolase, EC 4.1.2.13
   beta-D-fructose 1,6-bisphosphate <=> glycerone phosphate + D-glyceraldehyde 3-phosphate  (system)
   Genes: WP_004201578.1 or WP_008806452.1

3. triose phosphate isomerase;D-glyceraldehyde-3-phosphate aldose-ketose-isomerase;triosephosphate isomerase;triose-phosphate isomerase, EC 5.3.1.1
   D-glyceraldehyde 3-phosphate <=> glycerone phosphate  (system)
   Genes: WP_002922909.1

4. glyceraldehyde-3-phosphate dehydrogenase;NAD-dependent glyceraldehyde-3-phosphate dehydrogenase;NAD+-dependent glyceraldehyde-3-phosphate dehydrogenase;glyceraldehyde 3-phosphate dehydrogenase, EC 1.2.1.12
   D-glyceraldehyde 3-phosphate + NAD+ + phosphate <=> 3-phospho-D-glyceroyl-phosphate + NADH + H+  (system)
   Genes: WP_008807628.1 or WP_040968465.1

5. phosphoglycerate kinase;3-phosphoglycerate kinase, EC 2.7.2.3
   ATP + 3-phospho-D-glycerate <=> ADP + 3-phospho-D-glyceroyl-phosphate  (system)
   Genes: WP_008806453.1

6. transketolase;D-fructose 6-phosphate:D-glyceraldehyde-3-phosphate glycolaldehydetransferase, EC 2.2.1.1
   D-erythrose 4-phosphate + D-xylulose 5-phosphate <=> beta-D-fructofuranose 6-phosphate + D-glyceraldehyde 3-phosphate  (system)
   Genes: WP_008805574.1 or WP_012540573.1 or WP_023297255.1 or WP_040968773.1 or WP_040975715.1

7. transaldolase, EC 2.2.1.2
   Sedoheptulose7-phosphate + D-glyceraldehyde 3-phosphate <=> D-erythrose 4-phosphate + beta-D-fructofuranose 6-phosphate  (system)
   Genes: WP_004147958.1 or WP_004204228.1 or WP_008803843.1

8. transketolase;sedoheptulose-7-phosphate:D-glyceraldehyde-3-phosphate glycoaldehyde transferase, EC 2.2.1.1
   Sedoheptulose7-phosphate + D-glyceraldehyde 3-phosphate <=> ribose-5-phosphate + D-xylulose 5-phosphate  (system)
   Genes: WP_008805574.1 or WP_012540573.1 or WP_023297255.1 or WP_040968773.1 or WP_040975715.1

9. ribose-5-phosphate isomerase;ribose-5-phosphate isomerase A;ribose 5-phosphate isomerase, EC 5.3.1.6
   ribose-5-phosphate <=> D-ribulose 5-phosphate  (system)
   Genes: WP_008806013.1 or WP_008806447.1

10. ribulose-phosphate 3-epimerase;ribulose phosphate 3-epimerase;pentose-5-phosphate 3-epimerase, EC 5.1.3.1
   D-ribulose 5-phosphate <=> D-xylulose 5-phosphate  (system)
   Genes: WP_004202179.1

11. fructose-1,6-bisphosphatase;fructose 1,6-bisphosphatase;fructose-1,6-biphosphate phosphatase, EC 3.1.3.11
   beta-D-fructose 1,6-bisphosphate + H2O => beta-D-fructofuranose 6-phosphate + phosphate  (system)
   Genes: WP_002922903.1 or WP_008805709.1 or WP_008807144.1 or WP_016160365.1